One subsystem of AGORA2 Klebsiella pneumoniae subsp pneumoniae KPNIH11, a genome-scale metabolic model of Klebsiella pneumoniae subsp pneumoniae KPNIH11, version 2.01: 14 reactions and 28 genes.
Reactions are grouped by the subsystem they have in other AGORA2 strains.

reaction | equation | compartment | EC | gene rule | PMID
Alanine glyoxylate aminotransferase (irreversible) | L-alanine + glyoxylate => Glycine + Pyruvate | cytoplasm | 2.6.1.44 | KPNIH11_RS10320 and KPNIH11_RS10320 | -
Alanine Racemase | L-alanine <=> D-alanine | cytoplasm | 5.1.1.1 | 1094171.3.2012.peg or 1094171.3.4462.peg | -
D-alanine--D-alanine ligase (EC 6.3.2.4) | 2 D-alanine + ATP => ADP + D-Alanyl-D-alanine + H+ + phosphate | cytoplasm | 6.3.2.4 | - | -
D-Amino acid dehydrogenase | D-alanine + FAD + H2O => FADH2 + Ammonium + Pyruvate | cytoplasm | 1.4.99.1 | WP_002910888.1 or KPNIH11_RS17730 | -
N-Acetyl-L-Aspartate Amidohydrolase | N-acetyl-L-aspartate(2-) + H2O => Acetate + L-aspartate | cytoplasm | 3.5.1.15 | WP_002898927.1 or KPNIH11_RS03885 | -
Argininosuccinate Synthase | L-aspartate + ATP + L-citrulline => AMP + N(omega)-(L-Arginino)succinate + H+ + Diphosphate | cytoplasm | 6.3.4.5 | 1094171.3.2672_23.peg | -
Argininosuccinate Lyase | N(omega)-(L-Arginino)succinate <=> L-arginine + Fumarate | cytoplasm | 4.3.2.1 | 1094171.3.3137_25.peg or 1094171.3.3391_26.peg | -
Asparagine Synthase (Glutamine-Hydrolysing) | L-aspartate + ATP + L-glutamine + H2O => AMP + L-asparagine + L-glutamate + H+ + Diphosphate | cytoplasm | 6.3.5.4 | 1094171.3.514_11.peg | -
L Aspartate ammonia ligase ADP forming | L-aspartate + ATP + Ammonium <=> ADP + L-asparagine + H+ + phosphate | cytoplasm | - | KPNIH11_RS13300 | -
L-Asparagine:hydroxylamine gamma-aspartyltransferase | L-asparagine + H+ + Hydroxylamine <=> L-Aspartylhydroxamate + Ammonium | cytoplasm | - | WP_002894943.1 or WP_004198770.1 | -
L-Asparagine Amidohydrolase / Cyanoamino Acid Metabolism / Nitrogen Metabolism Ec:3.5.1.1 Ec:3.5.1.38 | L-asparagine + H2O => L-aspartate + Ammonium | cytoplasm | 3.5.1.38 | 1094171.3.3165_15.peg or 1094171.3.4870_16.peg | -
asparagine synthetase | L-aspartate + ATP + Ammonium => AMP + L-asparagine + H+ + Diphosphate | cytoplasm | 6.3.1.1 | 1094171.3.3372.peg | -
L-aspartase | L-aspartate => Fumarate + Ammonium | cytoplasm | 4.3.1.1 | WP_002885424.1 or KPNIH11_RS02330 | -
Aspartate Transaminase | 2-Oxoglutarate + L-aspartate <=> L-glutamate + Oxaloacetate | cytoplasm | 2.6.1.1 | 1094171.3.1319.peg or 1094171.3.1448.peg or 1094171.3.2280.peg or 1094171.3.2882.peg or 1094171.3.2930.peg or 1094171.3.637.peg or 1094171.3.638.peg or 1094171.3.746.peg or 1094171.3.765.peg | -

Genes: KPNIH11_RS10320, 1094171.3.2012.peg, 1094171.3.4462.peg, 1094171.3.3137_25.peg, 1094171.3.3391_26.peg, 1094171.3.2672_23.peg, 1094171.3.514_11.peg, 1094171.3.3372.peg, KPNIH11_RS13300, WP_002885424.1, KPNIH11_RS02330, 1094171.3.1319.peg, 1094171.3.1448.peg, 1094171.3.2280.peg, 1094171.3.2882.peg, 1094171.3.2930.peg, 1094171.3.637.peg, 1094171.3.638.peg, 1094171.3.746.peg, 1094171.3.765.peg, WP_002910888.1, KPNIH11_RS17730, WP_002894943.1, WP_004198770.1, WP_002898927.1, KPNIH11_RS03885, 1094171.3.3165_15.peg, 1094171.3.4870_16.peg

Subsystem: Alanine and aspartate metabolism